A KEGG organism pathway
Organism: Staphylococcus aureus subsp. aureus MRSA252 (MRSA) (Prokaryotes > Bacteria > Bacilli > Staphylococcus)
Projected from a reference pathway through KEGG orthologs, so not all of it need apply to this organism.

Genes:
dfrB (SAR1439): dihydrofolate reductase type I [K00287; EC 1.5.1.3]
thyA (SAR1440): thymidylate synthase [K00560; EC 2.1.1.45]
SAR1627: 5-formyltetrahydrofolate cyclo-ligase family protein [K01934; EC 6.3.3.2]
glyA (SAR2201): serine hydroxymethyltransferase [K00600; EC 2.1.2.1]

Compounds on the reference map, across all species:
S-Adenosyl-L-methionine; S-Adenosyl-L-homocysteine; L-Methionine; H+; Tetrahydrofolate; Choline; 5,10-Methylenetetrahydrofolate; L-Homocysteine; Phosphatidylcholine; dTMP; dUMP; Dihydrofolate; 5-Methyltetrahydrofolate; 5,10-Methenyltetrahydrofolate; Folate; Betaine; N,N-Dimethylglycine; Methotrexate; Acetylcholine; Folinic acid

This pathway is Folate transport and metabolism - Staphylococcus aureus subsp. aureus MRSA252 (MRSA).
KEGG pathway sar04981
Class: Organismal Systems > Digestive system

Related pathways:
Pyrimidine metabolism; One carbon pool by folate
